A KEGG organism pathway
Organism: Salmonella enterica subsp. enterica serovar Typhimurium ST4/74 (Prokaryotes > Bacteria > Enterobacteria > Salmonella)
Derived from the reference map by orthology, which does not show that the pathway is active here.

Genes:
- mfd (STM474_1213): transcription-repair coupling factor [K03723; EC 5.6.2.4]
- uvrA (STM474_4448): excinuclease ABC subunit A [K03701]
- uvrB (STM474_0824): excinuclease ABC, B subunit [K03702]
- uvrC (STM474_1978): excinuclease ABC, C subunit [K03703]
- uvrD (STM474_4128): DNA-dependent helicase II [K03657; EC 5.6.2.4]
- yjcD (STM474_4178): putative xanthine/uracil permeases family protein [K02335; EC 2.7.7.7]
- ligA (STM474_2529): NAD-dependent DNA ligase LigA [K01972; EC 6.5.1.2]
- ligA (STM474_3913): NAD-dependent DNA ligase adenylation domain protein [K01972; EC 6.5.1.2]

This pathway is Nucleotide excision repair - Salmonella enterica subsp. enterica serovar Typhimurium ST4/74.
KEGG pathway seb03420
Class: Genetic Information Processing > Replication and repair

Nucleotide excision repair (NER) is a mechanism to recognize and repair bulky DNA damage caused by compounds, environmental carcinogens, and exposure to UV-light. In humans hereditary defects in the NER pathway are linked to at least three diseases: xeroderma pigmentosum (XP), Cockayne syndrome (CS), and trichothiodystrophy (TTD). The repair of damaged DNA involves at least 30 polypeptides within two different sub-pathways of NER known as transcription-coupled repair (TCR-NER) and global genome repair (GGR-NER). TCR refers to the expedited repair of lesions located in the actively transcribed strand of genes by RNA polymerase II (RNAP II). In GGR-NER the first step of damage recognition involves XPC-hHR23B complex together with XPE complex (in prokaryotes, uvrAB complex). The following steps of GGR-NER and TCR-NER are similar.
